A KEGG organism pathway
Organism: Bordetella pertussis CS (Prokaryotes > Bacteria > Betaproteobacteria > Bordetella)
Derived from the reference map by orthology, which does not show that the pathway is active here.

[Reaction sequence 1]
1. Malonyl-[acyl-carrier protein] => Malonyl-[acp] methyl ester. S-Adenosyl-L-methionine + Malonyl-[acyl-carrier protein] <=> S-Adenosyl-L-homocysteine + Malonyl-[acp] methyl ester (R09543, EC 2.1.1.197). Catalysed by malonyl-CoA O-methyltransferase: BPTD_0606.
2. Malonyl-[acp] methyl ester => 3-Ketoglutaryl-[acp] methyl ester. Malonyl-[acp] methyl ester + Malonyl-[acyl-carrier protein] <=> 3-Ketoglutaryl-[acp] methyl ester + CO2 + Acyl-carrier protein (R10115, EC 2.3.1.179). Catalysed by 3-oxoacyl-[acyl-carrier-protein] synthase II: fabF (BPTD_2397).
3. 3-Ketoglutaryl-[acp] methyl ester => 3-Hydroxyglutaryl-[acp] methyl ester. 3-Ketoglutaryl-[acp] methyl ester + NADPH + H+ <=> 3-Hydroxyglutaryl-[acp] methyl ester + NADP+ (R10116, EC 1.1.1.100). Catalysed by 3-oxoacyl-[acyl-carrier protein] reductase: BPTD_0217, fabG (BPTD_0467), fabG (BPTD_0773), BPTD_0810, fabG (BPTD_0856), fabG (BPTD_1121), BPTD_1125, BPTD_1213, BPTD_1647, BPTD_1650, fabG (BPTD_1651), fabG (BPTD_1763), fabG (BPTD_2399), fabG (BPTD_2514), BPTD_2793, BPTD_2844, BPTD_2977.
4. 3-Hydroxyglutaryl-[acp] methyl ester => Enoylglutaryl-[acp] methyl ester. 3-Hydroxyglutaryl-[acp] methyl ester <=> Enoylglutaryl-[acp] methyl ester + H2O (R10117, EC 4.2.1.59). Catalysed by 3-hydroxyacyl-[acyl-carrier-protein] dehydratase: fabZ (BPTD_1414).
5. Enoylglutaryl-[acp] methyl ester => Glutaryl-[acp] methyl ester. Enoylglutaryl-[acp] methyl ester + NADPH + H+ <=> Glutaryl-[acp] methyl ester + NADP+ (R10118, EC 1.3.1.10). Catalysed by enoyl-[acyl-carrier protein] reductase I: fabI (BPTD_0997), fabI (BPTD_3175).
6. Glutaryl-[acp] methyl ester => 3-Ketopimeloyl-[acp] methyl ester. Glutaryl-[acp] methyl ester + Malonyl-[acyl-carrier protein] <=> 3-Ketopimeloyl-[acp] methyl ester + CO2 + Acyl-carrier protein (R10119, EC 2.3.1.179). Catalysed by 3-oxoacyl-[acyl-carrier-protein] synthase II: fabF.
7. 3-Ketopimeloyl-[acp] methyl ester => 3-Hydroxypimeloyl-[acp] methyl ester. 3-Ketopimeloyl-[acp] methyl ester + NADPH + H+ <=> 3-Hydroxypimeloyl-[acp] methyl ester + NADP+ (R10120, EC 1.1.1.100). Catalysed by 3-oxoacyl-[acyl-carrier protein] reductase: BPTD_0217, fabG, BPTD_0810, BPTD_1125, BPTD_1213, BPTD_1647, BPTD_1650, BPTD_2793, BPTD_2844, BPTD_2977.
8. 3-Hydroxypimeloyl-[acp] methyl ester => Enoylpimeloyl-[acp] methyl ester. 3-Hydroxypimeloyl-[acp] methyl ester <=> Enoylpimeloyl-[acp] methyl ester + H2O (R10121, EC 4.2.1.59). Catalysed by 3-hydroxyacyl-[acyl-carrier-protein] dehydratase: fabZ.
9. Enoylpimeloyl-[acp] methyl ester => Pimeloyl-[acyl-carrier protein] methyl ester. Enoylpimeloyl-[acp] methyl ester + NADPH + H+ <=> Pimeloyl-[acyl-carrier protein] methyl ester + NADP+ (R10122, EC 1.3.1.10). Catalysed by enoyl-[acyl-carrier protein] reductase I: fabI.
10. Pimeloyl-[acyl-carrier protein] methyl ester => Pimeloyl-[acyl-carrier protein]. Pimeloyl-[acyl-carrier protein] methyl ester + H2O <=> Pimeloyl-[acyl-carrier protein] + Methanol (R09725, EC 3.1.1.85). Catalysed by pimeloyl-[acyl-carrier protein] methyl ester esterase: BPTD_2129.

[Reaction sequence 2]
1. Pimeloyl-[acyl-carrier protein] => 8-Amino-7-oxononanoate. Pimeloyl-[acyl-carrier protein] + L-Alanine <=> 8-Amino-7-oxononanoate + Acyl-carrier protein + CO2 (R10124, EC 2.3.1.47). Catalysed by 8-amino-7-oxononanoate synthase: BPTD_2130.
2. New starting compound: Pimeloyl-CoA => 8-Amino-7-oxononanoate. Pimeloyl-CoA + L-Alanine <=> 8-Amino-7-oxononanoate + CoA + CO2 (R03210, EC 2.3.1.47). Catalysed by 8-amino-7-oxononanoate synthase: BPTD_2130.
3. 8-Amino-7-oxononanoate => 7,8-Diaminononanoate. S-Adenosyl-L-methionine + 8-Amino-7-oxononanoate <=> S-Adenosyl-4-methylthio-2-oxobutanoate + 7,8-Diaminononanoate (R03231, EC 2.6.1.62). Catalysed by adenosylmethionine---8-amino-7-oxononanoate aminotransferase: bioA (BPTD_2131).
4. 7,8-Diaminononanoate => Dethiobiotin. ATP + 7,8-Diaminononanoate + CO2 <=> ADP + Orthophosphate + Dethiobiotin (R03182, EC 6.3.3.3). Catalysed by dethiobiotin synthetase: BPTD_2128.
5. Dethiobiotin => Biotin. Dethiobiotin + Sulfur donor + 2 S-Adenosyl-L-methionine + 2 e- + 2 H+ <=> Biotin + 2 L-Methionine + 2 5'-Deoxyadenosine (R01078, EC 2.8.1.6). Catalysed by biotin synthase: BPTD_2676.

[Further reactions]
  8-Amino-7-(carboxyamino)nonanoate => Dethiobiotin. 8-Amino-7-(carboxyamino)nonanoate + ATP <=> Dethiobiotin + ADP + Orthophosphate (R12934, EC 6.3.3.3). Catalysed by dethiobiotin synthetase: BPTD_2128.
  Biotin => Biotinyl-5'-AMP. ATP + Biotin <=> Diphosphate + Biotinyl-5'-AMP (R01074, EC 6.3.4.15). Catalysed by BirA family transcriptional regulator, biotin operon repressor / biotin---[acetyl-CoA-carboxylase] ligase: birA (BPTD_0094).
  Biotinyl-5'-AMP => Holo-[carboxylase]. Biotinyl-5'-AMP + Apo-[carboxylase] <=> AMP + Holo-[carboxylase] (R05145, EC 6.3.4.15). Catalysed by BirA family transcriptional regulator, biotin operon repressor / biotin---[acetyl-CoA-carboxylase] ligase: birA.
  Biotin sulfoxide => Biotin. Biotin sulfoxide + NADPH + H+ <=> Biotin + NADP+ + H2O (R10127, EC 1.-.-.-). Catalysed by biotin/methionine sulfoxide reductase: BPTD_0682.

The pathway described above: Biotin metabolism - Bordetella pertussis CS
KEGG pathway bpc00780
Class: Metabolism > Metabolism of cofactors and vitamins

[Modules complete in this genome]
  Biotin biosynthesis, pimeloyl-ACP/CoA => biotin (M00123)
  Pimeloyl-ACP biosynthesis, BioC-BioH pathway, malonyl-ACP => pimeloyl-ACP (M00572)
